bin36_IDBA_re-assembly_contigs.fa_assembly.RAST.mdl (vicru93/Community-scale-metabolic-modelling-in-AD): Vitamin B6 metabolism
Organism: an organism or community that the file does not name
6 reactions and 6 genes.
The model file names no subsystems; reactions are grouped by the subsystem or pathway that their identifiers have in BiGG, VMH, KEGG or MetaCyc, so a group may be only a fragment of its pathway.

1. ATP:pyridoxal 5'-phosphotransferase (rxn00124_c0), EC 2.7.1.35
   ATP + Pyridoxal → ADP + Pyridoxal phosphate + H+  (cytosol)
   Genes: bin36_IDBA_re-assembly_contigs.fa_assembly.RAST.CDS.1600_mRNA and bin36_IDBA_re-assembly_contigs.fa_assembly.RAST.CDS.1600

2. O-Phospho-4-hydroxy-L-threonine phospho-lyase (adding water) (rxn03446_c0), EC 4.2.3.1
   H2O + 4-(Phosphonooxy)-threonine → Phosphate + 4-Hydroxy-L-threonine  (cytosol)
   Genes: bin36_IDBA_re-assembly_contigs.fa_assembly.RAST.CDS.37 and bin36_IDBA_re-assembly_contigs.fa_assembly.RAST.CDS.37_mRNA

3. ATP:pyridoxine 5'-phosphotransferase (rxn01396_c0), EC 2.7.1.35, 2.7.1.-
   ATP + Pyridoxol → ADP + H+ + Pyridoxine phosphate  (cytosol)
   Genes: bin36_IDBA_re-assembly_contigs.fa_assembly.RAST.CDS.1600_mRNA and bin36_IDBA_re-assembly_contigs.fa_assembly.RAST.CDS.1600

4. ATP:pyridoxal 5'-phosphotransferase (rxn01807_c0), EC 2.7.1.35
   ATP + PM → ADP + H+ + Pyridoxamine phosphate  (cytosol)
   Genes: bin36_IDBA_re-assembly_contigs.fa_assembly.RAST.CDS.1600_mRNA and bin36_IDBA_re-assembly_contigs.fa_assembly.RAST.CDS.1600

5. O-Phospho-4-hydroxy-L-threonine:2-oxoglutarate aminotransferase (rxn03445_c0), EC 2.6.1.52
   2-Oxoglutarate + 4-(Phosphonooxy)-threonine ⇌ L-Glutamate + 2-Oxo-3-hydroxy-4-phosphobutanoate  (cytosol)
   Genes: bin36_IDBA_re-assembly_contigs.fa_assembly.RAST.CDS.1705 and bin36_IDBA_re-assembly_contigs.fa_assembly.RAST.CDS.1705_mRNA

6. Pyridoxal 5-phosphate synthase (rxn05144_c0)
   L-Glutamine + Glyceraldehyde3-phosphate + D-Ribulose5-phosphate → 3 H2O + Phosphate + Pyridoxal phosphate + L-Glutamate + H+  (cytosol)